One subsystem of AGORA 1.03 Ruminococcus bromii L2-63, a genome-scale metabolic model of Ruminococcus bromii L2-63: 10 reactions and 6 genes.

- chorismate + L-glutamine → 4-amino-4-deoxychorismate + L-glutamate(1-) in the cytosol. 4-amino-4-deoxychorismate synthase (EC 2.6.1.85), encoded by 657321.5.peg.1555.
- ATP + Dihydropteroate + L-glutamate(1-) → ADP + 7,8-Dihydrofolate + H+ + phosphate in the cytosol. dihydrofolate synthase (EC 6.3.2.12, 6.3.2.17), encoded by 657321.5.peg.1764.
- 10-Formyltetrahydrofolate + ATP + 4 L-glutamate(1-) → 10-formyltetrahydrofolate-[Glu](5) + ADP + 3 H2O + H+ + phosphate in the cytosol. Folylpolyglutamate Synthetase (10Fthf), encoded by 657321.5.peg.1764.
- ATP + L-glutamate(1-) + 5,6,7,8-Tetrahydrofolate → ADP + H+ + phosphate + Tetrahydrofolyl-[Glu](2) in the cytosol. TetrahydrofolateL-glutamate gamma-ligase (ADP-forming) (EC 6.3.2.17), encoded by 657321.5.peg.1764.
- 5-formyltetrahydrofolate(2-) + ATP → ADP + 5,10-Methenyltetrahydrofolate + phosphate in the cytosol. 5-Formethyltetrahydrofolate Cyclo-Ligase (EC 6.3.3.2), encoded by 657321.5.peg.1851.
- H2O + 5,10-Methenyltetrahydrofolate ⇌ 10-Formyltetrahydrofolate + H+ in the cytosol. Methenyltetrahydrofolate Cyclohydrolase (EC 1.5.1.15, 3.5.4.9), encoded by 657321.5.peg.326 or 657321.5.peg.492.
- 5,10-Methylenetetrahydrofolate + NADP+ ⇌ 5,10-Methenyltetrahydrofolate + NADPH in the cytosol. Methylenetetrahydrofolate Dehydrogenase (NADP) (EC 1.5.1.5), encoded by 657321.5.peg.326.
- ATP + Formate + 5,6,7,8-Tetrahydrofolate → 10-Formyltetrahydrofolate + ADP + phosphate in the cytosol. Formate-Tetrahydrofolate Ligase, encoded by 657321.5.peg.492.
- 5-Methyltetrahydrofolate + NADP+ ⇌ 2 H+ + 5,10-Methylenetetrahydrofolate + NADPH in the cytosol. methylenetetrahydrofolate reductase NADPH2, encoded by 657321.5.peg.1643.
- 5-Methyltetrahydrofolate + NAD+ ⇌ 2 H+ + 5,10-Methylenetetrahydrofolate + NADH in the cytosol. 5-Methyltetrahydrofolate:NAD+ Oxidoreductase / Ec:1.5.1.20, encoded by 657321.5.peg.1643.

Genes: 657321.5.peg.1555, 657321.5.peg.1764, 657321.5.peg.1851, 657321.5.peg.492, 657321.5.peg.1643, 657321.5.peg.326

Subsystem: Folate metabolism